Pentose and glucuronate interconversions in an organism or community that the file does not name
Subsystem of P3_F8 (Mvgnu/glyclact), a genome-scale metabolic model of an organism or community that the file does not name. It holds 6 reactions and 5 genes.
The model file names no subsystems; reactions are grouped by the subsystem or pathway that their identifiers have in BiGG, VMH, KEGG or MetaCyc, so a group may be only a fragment of its pathway.

- D-Arabitol [extracellular space] + H+ [extracellular space] => D-Arabitol [cytosol] + H+ [cytosol]. D-arabinitol transport in via proton symporter, encoded by PALJNNCD_04255. MetaNetX MNXR95189.
- D-Arabitol + Nicotinamide adenine dinucleotide <=> H+ + Nicotinamide adenine dinucleotide - reduced + D-Xylulose in the cytosol. D-arabitol dehydrogenase (EC 1.1.1.11), encoded by PALJNNCD_04257. Rhea 17921, 17922; KEGG R05604; MetaNetX MNXR95188.
- L-Arabinose + H+ + Nicotinamide adenine dinucleotide phosphate - reduced => L Arabinitol + Nicotinamide adenine dinucleotide phosphate in the cytosol. Arabinose reductase (EC 1.1.1.2, 1.1.1.21), encoded by PALJNNCD_01170 or PALJNNCD_03352. MetaNetX MNXR95911.
- H+ [extracellular space] + Ribitol [extracellular space] => H+ [cytosol] + Ribitol [cytosol]. Ribitol transport in via proton symporter, encoded by PALJNNCD_04255. MetaNetX MNXR104121.
- Nicotinamide adenine dinucleotide + Ribitol <=> H+ + Nicotinamide adenine dinucleotide - reduced + D-Ribulose in the cytosol. Ribitol dehydrogenase (EC 1.1.1.56), no gene assigned. Rhea 20053, 20054; KEGG R01895; MetaNetX MNXR103437.
- ATP + D-Ribulose => ADP + H+ + D-Ribulose 5-phosphate in the cytosol. D-ribulokinase (D-ribulose) (EC 2.7.1.16, 2.7.1.47), encoded by PALJNNCD_03248. Rhea 17601, 17602; KEGG R01526; MetaNetX MNXR103432.